Biotin metabolism in Streptococcus pyogenes M1 476
Subsystem of Path2Models BMID000000142726, a genome-scale metabolic model of Streptococcus pyogenes M1 476. It holds 8 reactions and 5 genes.
The model assigns no subsystems; reactions are grouped by the KEGG pathway of their KEGG reaction, so a group may be only a fragment of its pathway. Arrows are two-way because the pipeline did not curate directions.

1. Biotinyl-5'-AMP:apo-[carboxylase] ligase (AMP-forming), EC 6.3.4.10, 6.3.4.11, 6.3.4.15, 6.3.4.9
   H(+) + AMP + Holo-[carboxylase] <=> biotinyl-5'-AMP + Apo-[carboxylase]  (intracellular)
   Genes: M1GAS476_1172
   KEGG R05145

2. biotin:CoA ligase (AMP-forming), EC 6.2.1.11, 6.3.4.10, 6.3.4.11, 6.3.4.15, 6.3.4.9
   H(+) + ATP + biotin <=> diphosphate(3-) + biotinyl-5'-AMP  (intracellular)
   Genes: M1GAS476_1172
   KEGG R01074

3. 3-hydroxyglutaryl-[acp]-methyl-ester:NADP+ oxidoreductase, EC 1.1.1.100
   H(+) + NADPH + 3-Ketoglutaryl-[acp] methyl ester <=> NADP(+) + 3-Hydroxyglutaryl-[acp] methyl ester  (intracellular)
   Genes: M1GAS476_0423 or M1GAS476_1569
   KEGG R10116

4. 3-hydroxyglutaryl-[acp]-methyl-ester hydro-lyase, EC 4.2.1.59
   H2O + Enoylglutaryl-[acp] methyl ester <=> 3-Hydroxyglutaryl-[acp] methyl ester  (intracellular)
   Genes: M1GAS476_1566
   KEGG R10117

5. 3-hydroxypimeloyl-[acp]-methyl-ester:NADP+ oxidoreductase, EC 1.1.1.100
   H(+) + NADPH + 3-Ketopimeloyl-[acp] methyl ester <=> NADP(+) + 3-Hydroxypimeloyl-[acp] methyl ester  (intracellular)
   Genes: M1GAS476_0423 or M1GAS476_1569
   KEGG R10120

6. 3-hydroxypimeloyl-[acp]-methyl-ester hydro-lyase, EC 4.2.1.59
   H2O + Enoylpimeloyl-[acp] methyl ester <=> 3-Hydroxypimeloyl-[acp] methyl ester  (intracellular)
   Genes: M1GAS476_1566
   KEGG R10121

7. glutaryl-[acp]-methyl-ester:malonyl-[acyl-carrier protein] C-acyltransferase (decarboxylating), EC 2.3.1.179, 2.3.1.41
   CO(2) + holo-[acyl-carrier protein] + 3-Ketopimeloyl-[acp] methyl ester <=> carboxyacetyl-[acyl-carrier protein] + Glutaryl-[acp] methyl ester  (intracellular)
   Genes: M1GAS476_1568
   KEGG R10119

8. malonyl-[acyl-carrier protein]-methyl-ester:malonyl-[acyl-carrier protein] C-acyltransferase, EC 2.3.1.179, 2.3.1.41
   CO(2) + holo-[acyl-carrier protein] + 3-Ketoglutaryl-[acp] methyl ester <=> carboxyacetyl-[acyl-carrier protein] + Malonyl-[acp] methyl ester  (intracellular)
   Genes: M1GAS476_1568
   KEGG R10115